EMBL GEMs Mycobacterium vanbaalenii PYR 1: Glycine, serine and threonine metabolism
Organism: Mycobacterium vanbaalenii PYR 1
3 reactions and 3 genes.
The model file names no subsystems; reactions are grouped by the subsystem or pathway that their identifiers have in BiGG, VMH, KEGG or MetaCyc, so a group may be only a fragment of its pathway.

reaction | equation | compartment | EC | gene rule | PMID
BETALDHx: Betaine-aldehyde dehydrogenase | Betaine aldehyde + H2O + NAD+ → Glycine betaine + 2 H+ + NADH | cytosol | 1.2.1.8 | WP_011777339.1 or WP_011777825.1 | -
GCCa: Glycine-cleavage complex | Glycine + H+ + Lipoylprotein → CO2 + S Aminomethyldihydrolipoylprotein | cytosol | 1.4.4.2 | WP_011780338.1 | -
LPD5: Dihydrolipoamide dehydrogenase | NAD+ + Dihydrolipoyl carrier protein LarG → H+ + NADH + Lipoyl carrier protein LarG | cytosol | - | - | -